A KEGG organism pathway
Organism: Clostridium diolis (Prokaryotes > Bacteria > Clostridia > Clostridium)
The steps and any description are KEGG's general ones. This genome's genes are matched to them by orthology.

Reaction sequence 1:
Step 1: D-Fructose 6-phosphate => D-Glucosamine 6-phosphate. L-Glutamine + D-Fructose 6-phosphate <=> L-Glutamate + D-Glucosamine 6-phosphate (R00768, EC 2.6.1.16). Catalysed by glutamine---fructose-6-phosphate transaminase (isomerizing): glmS (F3K33_01345).
Step 2: D-Glucosamine 6-phosphate => alpha-D-Glucosamine 1-phosphate. alpha-D-Glucosamine 1-phosphate <=> D-Glucosamine 6-phosphate (R02060, EC 5.4.2.10). Catalysed by phosphoglucosamine mutase: F3K33_01215.
Step 3: alpha-D-Glucosamine 1-phosphate => N-Acetyl-alpha-D-glucosamine 1-phosphate. Acetyl-CoA + alpha-D-Glucosamine 1-phosphate <=> CoA + N-Acetyl-alpha-D-glucosamine 1-phosphate (R05332, EC 2.3.1.157). Catalysed by bifunctional UDP-N-acetylglucosamine pyrophosphorylase / glucosamine-1-phosphate N-acetyltransferase: glmU (F3K33_00460).
Step 4: N-Acetyl-alpha-D-glucosamine 1-phosphate => UDP-N-acetyl-alpha-D-glucosamine. UTP + N-Acetyl-alpha-D-glucosamine 1-phosphate <=> Diphosphate + UDP-N-acetyl-alpha-D-glucosamine (R00416, EC 2.7.7.23). Catalysed by bifunctional UDP-N-acetylglucosamine pyrophosphorylase / glucosamine-1-phosphate N-acetyltransferase: glmU.
Step 5: UDP-N-acetyl-alpha-D-glucosamine => UDP-N-acetyl-3-(1-carboxyvinyl)-D-glucosamine. Phosphoenolpyruvate + UDP-N-acetyl-alpha-D-glucosamine <=> UDP-N-acetyl-3-(1-carboxyvinyl)-D-glucosamine + Orthophosphate (R00660, EC 2.5.1.7). Catalysed by UDP-N-acetylglucosamine 1-carboxyvinyltransferase: murA (F3K33_02410), F3K33_25945.
Step 6: UDP-N-acetyl-3-(1-carboxyvinyl)-D-glucosamine => UDP-N-acetylmuramate. UDP-N-acetylmuramate + NAD+ <=> UDP-N-acetyl-3-(1-carboxyvinyl)-D-glucosamine + NADH + H+ (R03191, EC 1.3.1.98). Catalysed by UDP-N-acetylmuramate dehydrogenase: F3K33_24925. Alternatively: UDP-N-acetylmuramate + NADP+ <=> UDP-N-acetyl-3-(1-carboxyvinyl)-D-glucosamine + NADPH + H+ (R03192, EC 1.3.1.98). Catalysed by UDP-N-acetylmuramate dehydrogenase: F3K33_24925.

Reaction sequence 2:
Step 1: UDP-N-acetyl-alpha-D-glucosamine => UDP-N-acetyl-2-amino-2-deoxy-D-glucuronate. UDP-N-acetyl-alpha-D-glucosamine + 2 NAD+ + H2O <=> UDP-N-acetyl-2-amino-2-deoxy-D-glucuronate + 2 NADH + 2 H+ (R00421, EC 1.1.1.136). Catalysed by UDP-N-acetyl-D-glucosamine dehydrogenase: F3K33_23965, F3K33_25035.
Step 2: UDP-N-acetyl-2-amino-2-deoxy-D-glucuronate => UDP-2-acetamido-2-deoxy-alpha-D-ribo-hex-3-uluronate. UDP-N-acetyl-2-amino-2-deoxy-D-glucuronate + NAD+ <=> UDP-2-acetamido-2-deoxy-alpha-D-ribo-hex-3-uluronate + NADH + H+ (R10140, EC 1.1.1.335). Catalysed by UDP-N-acetyl-2-amino-2-deoxyglucuronate dehydrogenase: F3K33_23515.
Step 3: UDP-2-acetamido-2-deoxy-alpha-D-ribo-hex-3-uluronate => UDP-2-acetamido-3-amino-2,3-dideoxy-alpha-D-glucuronate. UDP-2-acetamido-2-deoxy-alpha-D-ribo-hex-3-uluronate + L-Glutamate <=> UDP-2-acetamido-3-amino-2,3-dideoxy-alpha-D-glucuronate + 2-Oxoglutarate (R10141, EC 2.6.1.98). Catalysed by UDP-2-acetamido-2-deoxy-ribo-hexuluronate aminotransferase: F3K33_11110.
Step 4: UDP-2-acetamido-3-amino-2,3-dideoxy-alpha-D-glucuronate => UDP-2,3-diacetamido-2,3-dideoxy-alpha-D-glucuronate. Acetyl-CoA + UDP-2-acetamido-3-amino-2,3-dideoxy-alpha-D-glucuronate <=> CoA + UDP-2,3-diacetamido-2,3-dideoxy-alpha-D-glucuronate (R10100, EC 2.3.1.201). Catalysed by UDP-2-acetamido-3-amino-2,3-dideoxy-glucuronate N-acetyltransferase: F3K33_25040.
Step 5: UDP-2,3-diacetamido-2,3-dideoxy-alpha-D-glucuronate <=> UDP-2,3-diacetamido-2,3-dideoxy-alpha-D-mannuronate (R09600, EC 5.1.3.23). Catalysed by UDP-GlcNAc3NAcA epimerase: F3K33_23555.

Reaction sequence 3:
Step 1: D-Glucose 1-phosphate => dTDP-glucose. dTTP + D-Glucose 1-phosphate <=> Diphosphate + dTDP-glucose (R02328, EC 2.7.7.24). Catalysed by glucose-1-phosphate thymidylyltransferase: rfbA (F3K33_13310).
Step 2: dTDP-glucose => dTDP-4-oxo-6-deoxy-D-glucose. dTDP-glucose <=> dTDP-4-oxo-6-deoxy-D-glucose + H2O (R06513, EC 4.2.1.46). Catalysed by dTDP-glucose 4,6-dehydratase: rfbB (F3K33_13160).
Step 3: dTDP-4-oxo-6-deoxy-D-glucose <=> dTDP-4-dehydro-beta-L-rhamnose (R06514, EC 5.1.3.13). Catalysed by dTDP-4-dehydrorhamnose 3,5-epimerase: rfbC (F3K33_13305).
Step 4: dTDP-4-dehydro-beta-L-rhamnose => dTDP-L-rhamnose. dTDP-L-rhamnose + NADP+ <=> dTDP-4-dehydro-beta-L-rhamnose + NADPH + H+ (R02777, EC 1.1.1.133). Catalysed by dTDP-4-dehydrorhamnose reductase: rfbD (F3K33_13165).

Reaction sequence 4:
Step 1: alpha-D-Glucose => alpha-D-Glucose 6-phosphate. ATP + alpha-D-Glucose <=> ADP + alpha-D-Glucose 6-phosphate (R01786, EC 2.7.1.2). Catalysed by glucokinase: F3K33_17830, F3K33_19445, F3K33_23280, F3K33_24150, F3K33_25125.
Step 2: alpha-D-Glucose 6-phosphate => D-Glucose 1-phosphate. D-Glucose 1-phosphate <=> alpha-D-Glucose 6-phosphate (R00959, EC 5.4.2.2). Catalysed by phosphoglucomutase: F3K33_05170.
Step 3: D-Glucose 1-phosphate => UDP-glucose. UTP + D-Glucose 1-phosphate <=> Diphosphate + UDP-glucose (R00289, EC 2.7.7.9). Catalysed by UTP--glucose-1-phosphate uridylyltransferase: galU (F3K33_05770), galU (F3K33_05900), galU (F3K33_08540), galU (F3K33_23510).

Reaction sequence 5:
Step 1: alpha-D-Galactose => alpha-D-Galactose 1-phosphate. ATP + alpha-D-Galactose <=> ADP + alpha-D-Galactose 1-phosphate (R01092, EC 2.7.1.6). Catalysed by galactokinase: F3K33_22640.
Step 2: alpha-D-Galactose 1-phosphate => UDP-alpha-D-galactose. UDP-glucose + alpha-D-Galactose 1-phosphate <=> D-Glucose 1-phosphate + UDP-alpha-D-galactose (R00955, EC 2.7.7.12). Catalysed by UDPglucose--hexose-1-phosphate uridylyltransferase: galT (F3K33_22650).

Reaction sequence 6:
Step 1: UDP-glucose <=> UDP-alpha-D-galactose (R00291, EC 5.1.3.2). Catalysed by UDP-glucose 4-epimerase: F3K33_13220, galE (F3K33_22645), F3K33_23980.
Step 2: UDP-alpha-D-galactose <=> UDP-alpha-D-galactofuranose (R00505, EC 5.4.99.9). Catalysed by UDP-galactopyranose mutase: glf (F3K33_05760).

Reaction sequence 7 (genes listed for only part of it):
Step 1: D-Glucose 1-phosphate => CDP-glucose. CTP + D-Glucose 1-phosphate <=> Diphosphate + CDP-glucose (R00956, EC 2.7.7.33). Catalysed by glucose-1-phosphate cytidylyltransferase: rfbF (F3K33_13240).
Step 2: CDP-glucose => CDP-4-dehydro-6-deoxy-D-glucose. CDP-glucose <=> CDP-4-dehydro-6-deoxy-D-glucose + H2O (R02426, EC 4.2.1.45). Catalysed by CDP-glucose 4,6-dehydratase: rfbG (F3K33_13235).
Step 3: CDP-4-dehydro-6-deoxy-D-glucose => CDP-4-dehydro-3,6-dideoxy-D-glucose. CDP-4-dehydro-3,6-dideoxy-D-glucose + NAD+ + H2O <=> CDP-4-dehydro-6-deoxy-D-glucose + NADH + H+ (R03391, EC 1.17.1.1). Catalysed by CDP-4-dehydro-6-deoxyglucose reductase, E1: rfbH (F3K33_13230). Alternatively: CDP-4-dehydro-3,6-dideoxy-D-glucose + NADP+ + H2O <=> CDP-4-dehydro-6-deoxy-D-glucose + NADPH + H+ (R03392, EC 1.17.1.1). Catalysed by CDP-4-dehydro-6-deoxyglucose reductase, E1: rfbH.
Step 4: CDP-4-dehydro-3,6-dideoxy-D-glucose => CDP-abequose. Reaction R08711. No gene is listed for this step.

Reaction sequence 8 (genes listed for only part of it):
Step 1: UDP-glucose => UDP-glucuronate. UDP-glucose + H2O + 2 NAD+ <=> UDP-glucuronate + 2 NADH + 2 H+ (R00286, EC 1.1.1.22). Catalysed by UDPglucose 6-dehydrogenase: F3K33_24120.
Step 2: UDP-glucuronate => UDP-D-xylose. UDP-glucuronate <=> UDP-D-xylose + CO2 (R01384, EC 4.1.1.35). Catalysed by UDP-glucuronate decarboxylase: F3K33_23985.
Step 3: UDP-D-xylose <=> UDP-L-arabinose. Reaction R01473. No gene is listed for this step.

Reaction sequence 9 (genes listed for only part of it):
Step 1: D-Fructose 6-phosphate <=> D-Mannose 6-phosphate. D-Mannose 6-phosphate <=> D-Fructose 6-phosphate (R00772, EC 5.3.1.8). Catalysed by mannose-6-phosphate isomerase: F3K33_05230.
Step 2: D-Mannose 6-phosphate => D-Mannose 1-phosphate. Reaction R01818. No gene is listed for this step.
Step 3: D-Mannose 1-phosphate => GDP-mannose. GTP + D-Mannose 1-phosphate <=> Diphosphate + GDP-mannose (R00885, EC 2.7.7.13). Catalysed by mannose-1-phosphate guanylyltransferase: F3K33_01605, F3K33_24275.

Further reactions:
  2,4-Bis(acetamido)-2,4,6-trideoxy-beta-L-altropyranose => Pseudaminic acid. 2,4-Bis(acetamido)-2,4,6-trideoxy-beta-L-altropyranose + Phosphoenolpyruvate + H2O <=> Pseudaminic acid + Orthophosphate (R09841, EC 2.5.1.97). Catalysed by pseudaminic acid synthase: pseI (F3K33_21895).
  dTDP-3-oxo-6-deoxy-D-glucose => dTDP-3-amino-3,6-dideoxy-D-glucose. dTDP-3-oxo-6-deoxy-D-glucose + L-Glutamate <=> dTDP-3-amino-3,6-dideoxy-D-glucose + 2-Oxoglutarate (R06423, EC 2.6.1.89). Catalysed by dTDP-3-amino-3,6-dideoxy-alpha-D-glucopyranose transaminase: F3K33_13285.
  UDP-N-acetyl-alpha-D-glucosamine <=> UDP-N-acetyl-D-mannosamine (R00420, EC 5.1.3.14). Catalysed by UDP-N-acetylglucosamine 2-epimerase (non-hydrolysing): F3K33_02350.
  alpha-D-Glucose 6-phosphate <=> D-Fructose 6-phosphate (R13199, EC 5.3.1.9). Catalysed by glucose-6-phosphate isomerase: F3K33_01895.
  UDP-L-arabinose <=> UDP-L-arabinofuranose (R09009, EC 5.4.99.9). Catalysed by UDP-galactopyranose mutase: glf.
  D-Fructose => D-Fructose 6-phosphate. ATP + D-Fructose <=> ADP + D-Fructose 6-phosphate (R00760, EC 2.7.1.4). Catalysed by fructokinase: F3K33_17725, F3K33_19780, F3K33_25635.

This pathway is Biosynthesis of nucleotide sugars - Clostridium diolis.
KEGG pathway cdy01250
Class: Pathway map

Modules complete in this genome:
  UDP-Glc biosynthesis, Glc => UDP-Glc (M00549)
  UDP-Gal biosynthesis, Gal => UDP-Gal (M00554)
  dTDP-L-Rha biosynthesis, Glc-1P => dTDP-L-Rha (M00793)
  UDP-GlcNAc biosynthesis, prokaryotes, Fru-6P => UDP-GlcNAc (M00909)
  UDP-MurNAc biosynthesis, Fru-6P => UDP-MurNAc (M00995)
  UDP-ManNAc3NAcA biosynthesis, UDP-GlcNAc => UDP-ManNAc3NAcA (M01035)
  UDP-Galf biosynthesis, UDP-Glc => UDP-Galf (M01004)
